Pathway: Mycolic acid biosynthesis - Brevibacterium sp. JSBI002
KEGG pathway brej00074
Organism: Brevibacterium sp. JSBI002 (Prokaryotes > Bacteria > Actinomycetota > Brevibacterium)
Genes are placed on KEGG's reference pathway by orthology. The organism may not use every step.
Only part of this genome's gene assignments is listed here.
Class: Metabolism > Lipid metabolism

Mycolic acids are alpha-alkyl, beta-hydroxy long-chain fatty acids, which are essential components of the cell walls of mycobacteria and related bacteria such as Nocardia and Rhodococcus. The structures of mycolic acids are composed of a meromycolic chain and an alpha-branch. Functional groups and carbon chain lengths vary depending on the genus, species and strain levels of bacteria. Corynebacteria also synthesize mycolic acids, called corynomycolic acids, which are shorter and less modified than mycobacterial mycolic acids. In mycobacteria, the biosynthetic pathway starts with de novo synthesis and elongation of fatty acids by FAS I and FAS II, respectively. FAS II products undergo further elongation, desaturation and modification to produce meromycolic acids, while carboxylation of very-long-chain acyl-CoA further elongated by FAS I yields carboxyacyl-CoA (alpha-branch). Mycolic beta-ketoester formed by condensation of the activated meromycolic chain and the carboxylated acyl chain, upon reduction, leads to the mature mycolate, TMM (trehalose monomycolate). Mycolyltransferase (Ag85) then catalyzes the transfer of a mycolate from TMM to the cell wall arabinogalactan and to other TMMs to form mAGP and TDM (trehalose dimycolate), respectively.

Reactions
* Long-chain trans-2-enoyl-[acyl-carrier protein] => Long-chain acyl-[acyl-carrier protein]. Long-chain acyl-[acyl-carrier protein] + NAD+ <=> Long-chain trans-2-enoyl-[acyl-carrier protein] + NADH + H+ (R13261, EC 1.3.1.118). Catalysed by meromycolic acid enoyl-[acyl-carrier protein] reductase: fabI (LJ362_08725).
* Very-long-chain trans-2-enoyl-[acyl-carrier protein] => Very-long-chain acyl-[acyl-carrier protein]. Very-long-chain acyl-[acyl-carrier protein] + NAD+ <=> Very-long-chain trans-2-enoyl-[acyl-carrier protein] + NADH + H+ (R13265, EC 1.3.1.118). Catalysed by meromycolic acid enoyl-[acyl-carrier protein] reductase: fabI.
* Ultra-long-chain mono-unsaturated trans-2-enoyl-[acyl-carrier protein] => Ultra-long-chain mono-unsaturated acyl-[acyl-carrier protein]. Ultra-long-chain mono-unsaturated acyl-[acyl-carrier protein] + NAD+ <=> Ultra-long-chain mono-unsaturated trans-2-enoyl-[acyl-carrier protein] + NADH + H+ (R13269, EC 1.3.1.118). Catalysed by meromycolic acid enoyl-[acyl-carrier protein] reductase: fabI.
* Ultra-long-chain di-unsaturated trans-2-enoyl-[acyl-carrier protein] => Ultra-long-chain di-unsaturated acyl-[acyl-carrier protein]. Ultra-long-chain di-unsaturated acyl-[acyl-carrier protein] + NAD+ <=> Ultra-long-chain di-unsaturated trans-2-enoyl-[acyl-carrier protein] + NADH + H+ (R13273, EC 1.3.1.118). Catalysed by meromycolic acid enoyl-[acyl-carrier protein] reductase: fabI.
